One subsystem of 1946528.0 (lanl/friendlyNets), a genome-scale metabolic model of Fibrobacter sp. UBA1765: 11 reactions and 5 genes.
The model file names no subsystems; reactions are grouped by the subsystem or pathway that their identifiers have in BiGG, VMH, KEGG or MetaCyc, so a group may be only a fragment of its pathway.

1. 1-Deoxy-D-xylulose-5-phosphate isomeroreductase, EC 1.1.1.267
   2-C-methyl-D-erythritol4-phosphate + NADP ⇌ NADPH + H+ + 1-deoxy-D-xylulose5-phosphate  (cytosol)
   Genes: MCR5028533.1

2. CTP: 2-C-Methyl-D-erythritol 4-phosphate cytidylyltransferase, EC 2.7.7.60
   CTP + 2-C-methyl-D-erythritol4-phosphate → 4--cytidine5-diphospho-2-C-methyl-D-erythritol + PPi  (cytosol)
   Genes: MCR5027734.1

3. ATP:4-(Cytidine 5'-diphospho)-2-C-methyl-D-erythritol 2-phosphotransferase, EC 2.7.1.148
   ATP + 4--cytidine5-diphospho-2-C-methyl-D-erythritol → ADP + H+ + 2-phospho-4--cytidine5-diphospho-2-C-methyl-D-erythritol  (cytosol)

4. 2-Phospho-4-(cytidine 5'-diphospho)-2-C-methyl-D-erythritol CMP-lyase (cyclizing), EC 4.6.1.12
   2-phospho-4--cytidine5-diphospho-2-C-methyl-D-erythritol → CMP + 2-C-methyl-D-erythritol2-4-cyclodiphosphate  (cytosol)

5. (E)-4-hydroxy-3-methylbut-2-en-1-yl-diphosphate:oxidized ferredoxinoxidoreductase (hydrating), EC 1.17.7.1
   2 H+ + 2-C-methyl-D-erythritol2-4-cyclodiphosphate + 2 Reducedferredoxin → H2O + 1-Hydroxy-2-methyl-2-butenyl 4-diphosphate + 2 Oxidizedferredoxin  (cytosol)

6. 1-hydroxy-2-methyl-2-(E)-butenyl 4-diphosphate reductase (dmpp), EC 1.17.1.2
   1-Hydroxy-2-methyl-2-butenyl 4-diphosphate + NADH + H+ → DMAPP + H2O + NAD  (cytosol)
   Genes: MCR5029442.1

7. Dimethylallyl-diphosphate:isopentenyl-diphosphate, EC 2.5.1.1
   Isopentenyldiphosphate + DMAPP → Geranyldiphosphate + PPi + H+  (cytosol)
   Genes: MCR5029809.1

8. Geranyl-diphosphate:isopentenyl-diphosphate geranyltrans-transferase, EC 2.5.1.10
   Isopentenyldiphosphate + Geranyldiphosphate → PPi + H+ + Farnesyldiphosphate  (cytosol)
   Genes: MCR5028479.1 or MCR5029809.1

9. (2E,6E)-farnesyl-diphosphate:isopentenyl-diphosphate farnesyltranstransferase (adding 5 isopentenyl units), EC 2.5.1.90
   5 Isopentenyldiphosphate + Farnesyldiphosphate → Farnesylfarnesylgeraniol + 5 PPi + 5 H+  (cytosol)
   Genes: MCR5029809.1

10. isopentenyl-diphosphate:NAD(P)+ oxidoreductase, EC 1.17.1.2
   NADPH + H+ + 1-Hydroxy-2-methyl-2-butenyl 4-diphosphate → H2O + NADP + Isopentenyldiphosphate  (cytosol)
   Genes: MCR5029442.1

11. (2E,6E)-farnesyl-diphosphate:isopentenyl-diphosphate cistransferase (adding 8 isopentenyl units), EC 2.5.1.31
   7 Isopentenyldiphosphate + trans,trans,cis-Geranylgeranyl diphosphate → 7 PPi + 7 H+ + Bactoprenyl diphosphate  (cytosol)

Genes: MCR5028533.1, MCR5029442.1, MCR5027734.1, MCR5029809.1, MCR5028479.1

Subsystem: Terpenoid backbone biosynthesis